Xylene degradation in Fusobacterium nucleatum subsp. animalis (metagenomic species pangenome msp_0610)
Subsystem of Gut microbiome atlas model msp_0610, a genome-scale metabolic model of Fusobacterium nucleatum subsp. animalis (metagenomic species pangenome msp_0610). It holds 5 reactions.
The model file names no subsystems; reactions are grouped by the subsystem or pathway that their identifiers have in BiGG, VMH, KEGG or MetaCyc, so a group may be only a fragment of its pathway.

1. cis-1,2-Dihydroxy-4-methylcyclohexa-3,5-diene-1-carboxylate:NAD+ (rxn03604), EC 1.3.1.67
   NAD + 4-Methylcyclohexa-3,5-diene-1,2-cis-diol-1-carboxylic acid -> NADH + CO2 + 4-Methylcatechol  (cytosol)

2. cis-1,2-Dihydroxy-4-methylcyclohexa-3,5-diene-1-carboxylate:NADP+ (rxn03605), EC 1.3.1.67
   NADP + 4-Methylcyclohexa-3,5-diene-1,2-cis-diol-1-carboxylic acid -> NADPH + CO2 + 4-Methylcatechol  (cytosol)

3. 1,6-dihydroxy-5-methylcyclohexa-2,4-dienecarboxylate:NAD+ (rxn03620), EC 1.3.1.-
   NAD + 1,2-Dihydroxy-3-methylcyclohexa-3,5-dienecarboxylate -> NADH + CO2 + 3-Methylcatechol  (cytosol)

4. 1,2-Dihydroxy-6-methylcyclohexa-3,5-dienecarboxylate:NAD+ (rxn03625), EC 1.3.1.68
   NAD + 1,2-Dihydroxy-6-methylcyclohexa-3,5-dienecarboxylate -> NADH + CO2 + 3-Methylcatechol  (cytosol)

5. 2-Hydroxy-5-methyl-cis,cis-muconic-semialdehyde formylhydrolase (rxn04096), EC 3.7.1.9
   H2O + 2-Hydroxy-5-methyl-cis,cis-muconic semialdehyde -> Formate + H+ + 2-Hydroxy-cis-hex-2,4-dienoate  (cytosol)